SRR9275470.asm1 (Gibbons-Lab/2021_microbiome_course_data): Alanine and Aspartate Metabolism
Organism: an organism or community that the file does not name
7 reactions and 12 genes.
The model file names no subsystems; reactions are grouped by the subsystem or pathway that their identifiers have in BiGG, VMH, KEGG or MetaCyc, so a group may be only a fragment of its pathway.

1. Alanine racemase, EC 5.1.1.1
   L-Alanine <-> D-Alanine  (cytosol)
   Genes: k141_42_171 or k141_76_79
   Rhea 20249, 20250; KEGG R00401; MetaNetX MNXR95693

2. L-alanine transaminase, EC 2.6.1.2
   2-Oxoglutarate + L-Alanine <-> L-Glutamate + Pyruvate  (cytosol)
   Genes: k141_114_68 or k141_124_12 or k141_64_77 or k141_70_5
   Rhea 19453, 19454; KEGG R00258; MetaNetX MNXR95698

3. Aspartate transaminase, EC 2.6.1.1
   2-Oxoglutarate + L-Aspartate <-> L-Glutamate + Oxaloacetate  (cytosol)
   Genes: k141_114_68 or k141_64_172 or k141_64_77 or k141_70_5 or k141_86_41
   Rhea 21824, 21825; KEGG R00355; MetaNetX MNXR96079

4. L-asparaginase, EC 3.5.1.1, 3.5.1.38, 3.5.5.4
   L-Asparagine + H2O -> L-Aspartate + Ammonium  (cytosol)
   Genes: k141_42_163 or k141_72_12
   Rhea 21016, 21017; KEGG R00485; MetaNetX MNXR96056

5. Asparagine synthase (glutamine-hydrolysing), EC 6.3.5.4
   L-Aspartate + ATP + L-Glutamine + H2O -> AMP + L-Asparagine + L-Glutamate + H+ + Diphosphate  (cytosol)
   Genes: k141_72_12
   Rhea 12228, 12229; KEGG R00578; MetaNetX MNXR96059

6. L-aspartate oxidase, EC 1.4.3.16, 1.4.3.2
   L-Aspartate + H2O + O2 -> Hydrogen peroxide + Ammonium + Oxaloacetate  (cytosol)
   Genes: k141_67_66
   Rhea 19025, 19026; KEGG R00357; MetaNetX MNXR96088

7. L-aspartase, EC 4.3.1.1
   L-Aspartate -> Fumarate + Ammonium  (cytosol)
   Genes: k141_76_224
   Rhea 16601, 16602; KEGG R00490; MetaNetX MNXR96099

Genes: k141_42_171, k141_76_79, k141_114_68, k141_124_12, k141_64_77, k141_70_5, k141_42_163, k141_72_12, k141_67_66, k141_76_224, k141_64_172, k141_86_41